Phenylalanine, tyrosine and tryptophan biosynthesis in Micavibrio aeruginosavorus ARL-13
Subsystem of KBase model GCF_000226315.1, a genome-scale metabolic model of Micavibrio aeruginosavorus ARL-13. It holds 11 reactions and 8 genes.
The model file names no subsystems; reactions are grouped by the subsystem or pathway that their identifiers have in BiGG, VMH, KEGG or MetaCyc, so a group may be only a fragment of its pathway.

- ATP + Shikimate ⇌ ADP + H+ + 3-phosphoshikimate in the cytosol. ATP:shikimate 3-phosphotransferase (EC 2.7.1.71), encoded by MICA_RS06900. KEGG R02412.
- Phosphoenolpyruvate + 3-phosphoshikimate ⇌ Phosphate + 5-O--1-Carboxyvinyl-3-phosphoshikimate in the cytosol. Phosphoenolpyruvate:3-phosphoshikimate 5-O-(1-carboxyvinyl)-transferase (EC 2.5.1.19), encoded by MICA_RS00695. KEGG R03460.
- 5-O--1-Carboxyvinyl-3-phosphoshikimate → Phosphate + Chorismate in the cytosol. 5-O-(1-Carboxyvinyl)-3-phosphoshikimate phosphate-lyase (chorismate-forming) (EC 4.2.3.5), encoded by MICA_RS03720. KEGG R01714.
- Chorismate → Prephenate in the cytosol. Chorismate pyruvatemutase (EC 5.4.99.5), no gene assigned. KEGG R01715.
- H+ + Prephenate → H2O + CO2 + Phenylpyruvate in the cytosol. prephenate hydro-lyase (decarboxylating; phenylpyruvate-forming) (EC 4.2.1.51, 4.2.1.91), encoded by MICA_RS07575. KEGG R01373.
- NAD + Prephenate → NADH + CO2 + p-hydroxyphenylpyruvate in the cytosol. Prephenate:NAD+ oxidoreductase(decarboxylating) (EC 1.3.1.12), no gene assigned. KEGG R01728.
- L-Glutamine + Chorismate → Pyruvate + L-Glutamate + H+ + Anthranilate in the cytosol. Chorismate pyruvate-lyase (amino-accepting) (EC 4.1.3.27), no gene assigned. KEGG R00986.
- NADP + Shikimate ⇌ NADPH + H+ + 3-Dehydroshikimate in the cytosol. Shikimate:NADP+ 3-oxidoreductase (EC 1.1.1.25, 1.1.1.282), encoded by MICA_RS11770. KEGG R02413.
- H2O + Phosphoenolpyruvate + D-Erythrose4-phosphate → Phosphate + DAHP in the cytosol. Phosphoenolpyruvate:D-erythrose-4-phosphate C-(1-carboxyvinyl)transferase (phosphate hydrolysing, 2-carboxy-2-oxoethyl-forming) (EC 2.5.1.54, 4.1.2.15), encoded by MICA_RS07405. KEGG R01826.
- DAHP → Phosphate + 5-Dehydroquinate in the cytosol. 2-Dehydro-3-deoxy-D-arabino-heptonate 7-phosphate phosphate-lyase (cyclyzing) (EC 4.2.3.4), encoded by MICA_RS06895. KEGG R03083.
- 5-Dehydroquinate → H2O + 3-Dehydroshikimate in the cytosol. 3-Dehydroquinate hydro-lyase (EC 4.2.1.10), encoded by MICA_RS10785. KEGG R03084.

Genes: MICA_RS06900, MICA_RS06895, MICA_RS11770, MICA_RS07575, MICA_RS03720, MICA_RS00695, MICA_RS10785, MICA_RS07405